Cardiolipin Biosynthesis CL(18:2(9Z,12Z)/22:5(4Z,7Z,10Z,13Z,16Z)/20:5(5Z,8Z,11Z,14Z,17Z)/20:5(5Z,8Z,11Z,14Z,17Z)) (SMP0296735)

Organism: Mus musculus
Category: Metabolite Pathway / Metabolic

Summary
Cardiolipin (CL) is an important component of the inner mitochondrial membrane where it constitutes about 20% of the total lipid composition. It is essential for the optimal function of numerous enzymes that are involved in mitochondrial energy metabolism (Wikipedia). Cardiolipin biosynthesis occurs mainly in the mitochondria, but there also exists an alternative synthesis route for CDP-diacylglycerol that takes place in the endoplasmic reticulum. This second route may supplement this pathway. All membrane-localized enzymes are coloured dark green in the image. First, dihydroxyacetone phosphate (or glycerone phosphate) from glycolysis is used by the cytosolic enzyme glycerol-3-phosphate dehydrogenase [NAD(+)] to synthesize sn-glycerol 3-phosphate. Second, the mitochondrial outer membrane enzyme glycerol-3-phosphate acyltransferase esterifies an acyl-group to the sn-1 position of sn-glycerol 3-phosphate to form 1-acyl-sn-glycerol 3-phosphate (lysophosphatidic acid or LPA). Third, the enzyme 1-acyl-sn-glycerol-3-phosphate acyltransferase converts LPA into phosphatidic acid (PA or 1,2-diacyl-sn-glycerol 3-phosphate) by esterifying an acyl-group to the sn-2 position of the glycerol backbone. PA is then transferred to the inner mitochondrial membrane to continue cardiolipin synthesis. Fourth, magnesium-dependent phosphatidate cytidylyltransferase catalyzes the conversion of PA into CDP-diacylglycerol. Fifth, CDP-diacylglycerol--glycerol-3-phosphate 3-phosphatidyltransferase synthesizes phosphatidylglycerophosphate (PGP). Sixth, phosphatidylglycerophosphatase and protein-tyrosine phosphatase dephosphorylates PGP to form phosphatidylglycerol (PG). Last, cardiolipin synthase catalyzes the synthesis of cardiolipin by transferring a phosphatidyl group from a second CDP-diacylglycerol to PG. It requires a divalent metal cation cofactor.

Proteins
Glycerol-3-phosphate dehydrogenase [NAD(+)], cytoplasmic (Gpd1, P13707); Glycerol-3-phosphate dehydrogenase [NAD(+)], cytoplasmic (Gpd1, Q5DTS5); 1-Acyl-sn-glycerol-3-phosphate acyltransferase epsilon (Agpat5, Q9D1E8); 1-acyl-sn-glycerol-3-phosphate acyltransferase epsilon (Agpat5, Q8CGN6); Phosphatidate cytidylyltransferase 2 (Cds2, Q99L43); Phosphatidate cytidylyltransferase 2 (Cds2, Q6NSU1); CDP-diacylglycerol--glycerol-3-phosphate 3-phosphatidyltransferase, mitochondrial (Pgs1, Q8BHF7); CDP-diacylglycerol--glycerol-3-phosphate 3-phosphatidyltransferase, mitochondrial (Pgs1, Q8R4R7); Phosphatidylglycerophosphatase and protein-tyrosine phosphatase 1 (Ptpmt1, Q66GT5); Phosphatidylglycerophosphatase and protein-tyrosine phosphatase 1 (Ptpmt1, Q9D622); Glycerol-3-phosphate acyltransferase; Cardiolipin synthase

Genes in the diagram
Gpam, Crls1

Metabolites
CDP-DG(18:2(9Z,12Z)/22:5(4Z,7Z,10Z,13Z,16Z)); CDP-DG(20:5(5Z,8Z,11Z,14Z,17Z)/20:5(5Z,8Z,11Z,14Z,17Z)); Coenzyme A; Cytidine monophosphate; Cytidine triphosphate; Dihydroxyacetone phosphate; Glycerol 3-phosphate; Hydrogen Ion; Linoleoyl-CoA; LysoPA(18:2(9Z,12Z)/0:0); NAD; NADH; Osbondoyl-CoA; PA(18:2(9Z,12Z)/22:5(4Z,7Z,10Z,13Z,16Z)); PG(16:0/16:0); PGP(18:2(9Z,12Z)/22:5(4Z,7Z,10Z,13Z,16Z)); Phosphate; Pyrophosphate; Water

Reactions among these elements
1. Dihydroxyacetone phosphate + NADH => Glycerol 3-phosphate + NAD; catalysed by Glycerol-3-phosphate dehydrogenase [NAD(+)], cytoplasmic (Gpd1)
2. Linoleoyl-CoA + Glycerol 3-phosphate => Coenzyme A + LysoPA(18:2(9Z,12Z)/0:0); catalysed by Glycerol-3-phosphate acyltransferase (Gpam), glycerol-3-phosphate acyltransferase
3. LysoPA(18:2(9Z,12Z)/0:0) + Osbondoyl-CoA => PA(18:2(9Z,12Z)/22:5(4Z,7Z,10Z,13Z,16Z)) + Coenzyme A; catalysed by 1-Acyl-sn-glycerol-3-phosphate acyltransferase epsilon (Agpat5)
4. Cytidine triphosphate + PA(18:2(9Z,12Z)/22:5(4Z,7Z,10Z,13Z,16Z)) => Pyrophosphate + CDP-DG(18:2(9Z,12Z)/22:5(4Z,7Z,10Z,13Z,16Z)); catalysed by Phosphatidate cytidylyltransferase 2 (Cds2)
5. CDP-DG(18:2(9Z,12Z)/22:5(4Z,7Z,10Z,13Z,16Z)) + Glycerol 3-phosphate => PGP(18:2(9Z,12Z)/22:5(4Z,7Z,10Z,13Z,16Z)) + Cytidine monophosphate; catalysed by CDP-diacylglycerol--glycerol-3-phosphate 3-phosphatidyltransferase, mitochondrial (Pgs1)

References
PMID 3027100, PMID 3755721, PMID 3015943, PMID 1721057, PMID 16682971, PMID 16141072